Polycyclic aromatic hydrocarbon degradation in Raoultella ornithinolytica B6
Subsystem of Path2Models BMID000000142584, a genome-scale metabolic model of Raoultella ornithinolytica B6. It holds 1 reaction and 2 genes.
The model assigns no subsystems; reactions are grouped by the KEGG pathway of their KEGG reaction, so a group may be only a fragment of its pathway. Arrows are two-way because the pipeline did not curate directions.

1. Protocatechuate:oxygen 3,4-oxidoreductase (decyclizing), EC 1.13.11.3
   2 H(+) + 3-carboxy-cis,cis-muconate(3-) ⇌ 3,4-dihydroxybenzoate + dioxygen  (intracellular)
   Genes: RORB6_07280 or RORB6_07285